One subsystem of AGORA2 Enterococcus casseliflavus EC20, a genome-scale metabolic model of Enterococcus casseliflavus EC20, version 2.01: 14 reactions and 29 genes.

- H2O + Lactose 6-phosphate ⇌ 6-Phospho-D-galactose + D-glucose in the cytosol. 6-phospho-beta-galactosidase (EC 3.2.1.85), no gene assigned.
- H2O + Lactose 6-phosphate ⇌ 6-Phospho-D-galactose + beta D-glucose in the cytosol. 6-phospho-beta-galactosidase (EC 3.2.1.85), encoded by WP_015510318.1 or ECBG_RS0108760. MetaNetX MNXR59466.
- 6-Phospho-D-galactose ⇌ D-Tagatose 6-phosphate in the cytosol. galactose-6-phosphate isomerase (EC 5.3.1.26), encoded by WP_015508877.1 or ECBG_RS0113830. MetaNetX MNXR55526.
- Galactitol 1-phosphate + NAD+ ⇌ H+ + NADH + D-Tagatose 6-phosphate in the cytosol. Galactitol-1-phosphate dehydrogenase (EC 1.1.1.251), encoded by (WP_015509809.1 or ECBG_RS0104365) or (ECBG_RS0104365 or WP_015509809.1). MetaNetX MNXR2713.
- 3-Ketolactose + H2O ⇌ 3-Keto-beta-D-galactose + beta D-glucose in the cytosol. 3-Ketolactose galactohydrolase, encoded by ECBG_RS0111220 or ECBG_RS0102285 or WP_015509540.1 or ECBG_RS0102290 or ECBG_RS0106735 or ECBG_RS0112615 or ECBG_RS0100470 or ECBG_RS0108905 or ECBG_RS0100145 or WP_015509541.1 or ECBG_RS0115440 or WP_015508800.1.
- Galactitol 1-phosphate + NAD+ ⇌ L-Tagatose 6-phosphate + NADH in the cytosol. galactitol-1-phosphate:NAD+ oxidoreductase, encoded by ECBG_RS0104365 or WP_015509809.1.
- H2O + Lactose → D-Galactose + D-glucose in the cytosol. b-galactosidase (EC 3.2.1.23), encoded by (WP_015509541.1 or ECBG_RS0100145 or WP_015508800.1 or ECBG_RS0115440 or ECBG_RS0112615 or ECBG_RS0100470 or ECBG_RS0108905 or ECBG_RS0102290 or ECBG_RS0106735 or ECBG_RS0102285 or ECBG_RS0111220 or WP_015509540.1) or (ECBG_RS0115440 or WP_015508800.1 or WP_015509541.1 or ECBG_RS0100145 or ECBG_RS0108905 or ECBG_RS0100470 or ECBG_RS0112615 or ECBG_RS0106735 or ECBG_RS0102290 or WP_015509540.1 or ECBG_RS0102285 or ECBG_RS0111220). MetaNetX MNXR93705.
- ATP + D-Galactose → ADP + D-galactopyranose 1-phosphate + H+ in the cytosol. Galactokinase (EC 2.7.1.6), encoded by WP_015510057.1 or ECBG_RS0106335. MetaNetX MNXR32659.
- D-galactopyranose 1-phosphate + H+ + UTP ⇌ Diphosphate + UDP-D-galactose(2-) in the cytosol. Galactose-1-Phosphate Uridylyltransferase (EC 2.7.7.10, 2.7.7.64), encoded by ECBG_RS0106325 or WP_015510056.1. Rhea 14212; KEGG R00502; MetaNetX MNXR100014.
- UDPglucose ⇌ UDP-D-galactose(2-) in the cytosol. UDPglucose 4-Epimerase (EC 5.1.3.2), encoded by ECBG_RS0106330. KEGG R00291; MetaNetX MNXR105057.
- D-galactopyranose 1-phosphate + UDPglucose ⇌ D-Glucose 1-phosphate + UDP-D-galactose(2-) in the cytosol. UDPglucose-Hexose-1-Phosphate Uridylyltransferase (EC 2.7.7.12), no gene assigned. KEGG R00955; MetaNetX MNXR105090.
- D-Glucose 1-phosphate + H+ + UTP ⇌ Diphosphate + UDPglucose in the cytosol. UTP-Glucose-1-Phosphate Uridylyltransferase (EC 2.7.7.9), encoded by WP_015509515.1 or ECBG_RS0102045. MetaNetX MNXR69105.
- 1,4-Lactone + H2O ⇌ 4-Hydroxyacid + H+ in the cytosol. 1,4-Lactone hydroxyacylhydrolase, encoded by pth.
- D-Tagatose 1,6-biphosphate ⇌ Dihydroxyacetone phosphate + Glyceraldehyde 3-phosphate in the cytosol. Tagatose-bisphosphate aldolase (EC 4.1.2.40), encoded by ECBG_RS0109030 or ECBG_RS0112825 or ECBG_RS0106955. MetaNetX MNXR51075.

Subsystem: Galactose metabolism